Model Exported from COBRA Toolbox (hongzhonglu/yeast_GEM_multi_omics_analysis): Sphingoglycolipid metabolism
Organism: Saccharomyces cerevisiae S288C
80 reactions and 2 genes.

- ceramide-1 (C24) + 1-phosphatidyl-1D-myo-inositol (1-16:0, 2-16:1) => inositol-P-ceramide A (C24) + diglyceride (1-16:0, 2-16:1) in the cytoplasm. IPC synthase (PI (1-16:0, 2-16:1) ceramide-1 (C24)), encoded by KEI1 and AUR1.
- ceramide-1 (C24) + 1-phosphatidyl-1D-myo-inositol (1-16:1, 2-16:1) => inositol-P-ceramide A (C24) + diglyceride (1-16:1, 2-16:1) in the cytoplasm. IPC synthase (PI (1-16:1, 2-16:1) ceramide-1 (C24)), encoded by KEI1 and AUR1.
- ceramide-1 (C24) + 1-phosphatidyl-1D-myo-inositol (1-18:0, 2-16:1) => inositol-P-ceramide A (C24) + diglyceride (1-18:0, 2-16:1) in the cytoplasm. IPC synthase (PI (1-18:0, 2-16:1) ceramide-1 (C24)), encoded by KEI1 and AUR1.
- ceramide-1 (C24) + 1-phosphatidyl-1D-myo-inositol (1-18:1, 2-16:1) => inositol-P-ceramide A (C24) + diglyceride (1-18:1, 2-16:1) in the cytoplasm. IPC synthase (PI (1-18:1, 2-16:1) ceramide-1 (C24)), encoded by KEI1 and AUR1.
- ceramide-1 (C24) + 1-phosphatidyl-1D-myo-inositol (1-16:0, 2-18:1) => inositol-P-ceramide A (C24) + diglyceride (1-16:0, 2-18:1) in the cytoplasm. IPC synthase (PI (1-16:0, 2-18:1) ceramide-1 (C24)), encoded by KEI1 and AUR1.
- ceramide-1 (C24) + 1-phosphatidyl-1D-myo-inositol (1-16:1, 2-18:1) => inositol-P-ceramide A (C24) + diglyceride (1-16:1, 2-18:1) in the cytoplasm. IPC synthase (PI (1-16:1, 2-18:1) ceramide-1 (C24)), encoded by KEI1 and AUR1.
- ceramide-1 (C24) + 1-phosphatidyl-1D-myo-inositol (1-18:0, 2-18:1) => inositol-P-ceramide A (C24) + diglyceride (1-18:0, 2-18:1) in the cytoplasm. IPC synthase (PI (1-18:0, 2-18:1) ceramide-1 (C24)), encoded by KEI1 and AUR1.
- ceramide-1 (C24) + 1-phosphatidyl-1D-myo-inositol (1-18:1, 2-18:1) => inositol-P-ceramide A (C24) + diglyceride (1-18:1, 2-18:1) in the cytoplasm. IPC synthase (PI (1-18:1, 2-18:1) ceramide-1 (C24)), encoded by KEI1 and AUR1.
- ceramide-1 (C26) + 1-phosphatidyl-1D-myo-inositol (1-16:0, 2-16:1) => inositol-P-ceramide A (C26) + diglyceride (1-16:0, 2-16:1) in the cytoplasm. IPC synthase (PI (1-16:0, 2-16:1) ceramide-1 (C26)), encoded by KEI1 and AUR1.
- ceramide-1 (C26) + 1-phosphatidyl-1D-myo-inositol (1-16:1, 2-16:1) => inositol-P-ceramide A (C26) + diglyceride (1-16:1, 2-16:1) in the cytoplasm. IPC synthase (PI (1-16:1, 2-16:1) ceramide-1 (C26)), encoded by KEI1 and AUR1.
- ceramide-1 (C26) + 1-phosphatidyl-1D-myo-inositol (1-18:0, 2-16:1) => inositol-P-ceramide A (C26) + diglyceride (1-18:0, 2-16:1) in the cytoplasm. IPC synthase (PI (1-18:0, 2-16:1) ceramide-1 (C26)), encoded by KEI1 and AUR1.
- ceramide-1 (C26) + 1-phosphatidyl-1D-myo-inositol (1-18:1, 2-16:1) => inositol-P-ceramide A (C26) + diglyceride (1-18:1, 2-16:1) in the cytoplasm. IPC synthase (PI (1-18:1, 2-16:1) ceramide-1 (C26)), encoded by KEI1 and AUR1.
- ceramide-1 (C26) + 1-phosphatidyl-1D-myo-inositol (1-16:0, 2-18:1) => inositol-P-ceramide A (C26) + diglyceride (1-16:0, 2-18:1) in the cytoplasm. IPC synthase (PI (1-16:0, 2-18:1) ceramide-1 (C26)), encoded by KEI1 and AUR1.
- ceramide-1 (C26) + 1-phosphatidyl-1D-myo-inositol (1-16:1, 2-18:1) => inositol-P-ceramide A (C26) + diglyceride (1-16:1, 2-18:1) in the cytoplasm. IPC synthase (PI (1-16:1, 2-18:1) ceramide-1 (C26)), encoded by KEI1 and AUR1.
- ceramide-1 (C26) + 1-phosphatidyl-1D-myo-inositol (1-18:0, 2-18:1) => inositol-P-ceramide A (C26) + diglyceride (1-18:0, 2-18:1) in the cytoplasm. IPC synthase (PI (1-18:0, 2-18:1) ceramide-1 (C26)), encoded by KEI1 and AUR1.
- ceramide-1 (C26) + 1-phosphatidyl-1D-myo-inositol (1-18:1, 2-18:1) => inositol-P-ceramide A (C26) + diglyceride (1-18:1, 2-18:1) in the cytoplasm. IPC synthase (PI (1-18:1, 2-18:1) ceramide-1 (C26)), encoded by KEI1 and AUR1.
- ceramide-2' (C24) + 1-phosphatidyl-1D-myo-inositol (1-16:0, 2-16:1) => inositol-P-ceramide B' (C24) + diglyceride (1-16:0, 2-16:1) in the cytoplasm. IPC synthase (PI (1-16:0, 2-16:1) ceramide-2' (C24)), encoded by KEI1 and AUR1.
- ceramide-2' (C24) + 1-phosphatidyl-1D-myo-inositol (1-16:1, 2-16:1) => inositol-P-ceramide B' (C24) + diglyceride (1-16:1, 2-16:1) in the cytoplasm. IPC synthase (PI (1-16:1, 2-16:1) ceramide-2' (C24)), encoded by KEI1 and AUR1.
- ceramide-2' (C24) + 1-phosphatidyl-1D-myo-inositol (1-18:0, 2-16:1) => inositol-P-ceramide B' (C24) + diglyceride (1-18:0, 2-16:1) in the cytoplasm. IPC synthase (PI (1-18:0, 2-16:1) ceramide-2' (C24)), encoded by KEI1 and AUR1.
- ceramide-2' (C24) + 1-phosphatidyl-1D-myo-inositol (1-18:1, 2-16:1) => inositol-P-ceramide B' (C24) + diglyceride (1-18:1, 2-16:1) in the cytoplasm. IPC synthase (PI (1-18:1, 2-16:1) ceramide-2' (C24)), encoded by KEI1 and AUR1.
- ceramide-2' (C24) + 1-phosphatidyl-1D-myo-inositol (1-16:0, 2-18:1) => inositol-P-ceramide B' (C24) + diglyceride (1-16:0, 2-18:1) in the cytoplasm. IPC synthase (PI (1-16:0, 2-18:1) ceramide-2' (C24)), encoded by KEI1 and AUR1.
- ceramide-2' (C24) + 1-phosphatidyl-1D-myo-inositol (1-16:1, 2-18:1) => inositol-P-ceramide B' (C24) + diglyceride (1-16:1, 2-18:1) in the cytoplasm. IPC synthase (PI (1-16:1, 2-18:1) ceramide-2' (C24)), encoded by KEI1 and AUR1.
- ceramide-2' (C24) + 1-phosphatidyl-1D-myo-inositol (1-18:0, 2-18:1) => inositol-P-ceramide B' (C24) + diglyceride (1-18:0, 2-18:1) in the cytoplasm. IPC synthase (PI (1-18:0, 2-18:1) ceramide-2' (C24)), encoded by KEI1 and AUR1.
- ceramide-2' (C24) + 1-phosphatidyl-1D-myo-inositol (1-18:1, 2-18:1) => inositol-P-ceramide B' (C24) + diglyceride (1-18:1, 2-18:1) in the cytoplasm. IPC synthase (PI (1-18:1, 2-18:1) ceramide-2' (C24)), encoded by KEI1 and AUR1.
- ceramide-2' (C26) + 1-phosphatidyl-1D-myo-inositol (1-16:0, 2-16:1) => inositol-P-ceramide B' (C26) + diglyceride (1-16:0, 2-16:1) in the cytoplasm. IPC synthase (PI (1-16:0, 2-16:1) ceramide-2' (C26)), encoded by KEI1 and AUR1.
- ceramide-2' (C26) + 1-phosphatidyl-1D-myo-inositol (1-16:1, 2-16:1) => inositol-P-ceramide B' (C26) + diglyceride (1-16:1, 2-16:1) in the cytoplasm. IPC synthase (PI (1-16:1, 2-16:1) ceramide-2' (C26)), encoded by KEI1 and AUR1.
- ceramide-2' (C26) + 1-phosphatidyl-1D-myo-inositol (1-18:0, 2-16:1) => inositol-P-ceramide B' (C26) + diglyceride (1-18:0, 2-16:1) in the cytoplasm. IPC synthase (PI (1-18:0, 2-16:1) ceramide-2' (C26)), encoded by KEI1 and AUR1.
- ceramide-2' (C26) + 1-phosphatidyl-1D-myo-inositol (1-18:1, 2-16:1) => inositol-P-ceramide B' (C26) + diglyceride (1-18:1, 2-16:1) in the cytoplasm. IPC synthase (PI (1-18:1, 2-16:1) ceramide-2' (C26)), encoded by KEI1 and AUR1.
- ceramide-2' (C26) + 1-phosphatidyl-1D-myo-inositol (1-16:0, 2-18:1) => inositol-P-ceramide B' (C26) + diglyceride (1-16:0, 2-18:1) in the cytoplasm. IPC synthase (PI (1-16:0, 2-18:1) ceramide-2' (C26)), encoded by KEI1 and AUR1.
- ceramide-2' (C26) + 1-phosphatidyl-1D-myo-inositol (1-16:1, 2-18:1) => inositol-P-ceramide B' (C26) + diglyceride (1-16:1, 2-18:1) in the cytoplasm. IPC synthase (PI (1-16:1, 2-18:1) ceramide-2' (C26)), encoded by KEI1 and AUR1.
- ceramide-2' (C26) + 1-phosphatidyl-1D-myo-inositol (1-18:0, 2-18:1) => inositol-P-ceramide B' (C26) + diglyceride (1-18:0, 2-18:1) in the cytoplasm. IPC synthase (PI (1-18:0, 2-18:1) ceramide-2' (C26)), encoded by KEI1 and AUR1.
- ceramide-2' (C26) + 1-phosphatidyl-1D-myo-inositol (1-18:1, 2-18:1) => inositol-P-ceramide B' (C26) + diglyceride (1-18:1, 2-18:1) in the cytoplasm. IPC synthase (PI (1-18:1, 2-18:1) ceramide-2' (C26)), encoded by KEI1 and AUR1.
- ceramide-2 (C24) + 1-phosphatidyl-1D-myo-inositol (1-16:0, 2-16:1) => inositol-P-ceramide B (C24) + diglyceride (1-16:0, 2-16:1) in the cytoplasm. IPC synthase (PI (1-16:0, 2-16:1) ceramide-2 (C24)), encoded by KEI1 and AUR1.
- ceramide-2 (C24) + 1-phosphatidyl-1D-myo-inositol (1-16:1, 2-16:1) => inositol-P-ceramide B (C24) + diglyceride (1-16:1, 2-16:1) in the cytoplasm. IPC synthase (PI (1-16:1, 2-16:1) ceramide-2 (C24)), encoded by KEI1 and AUR1.
- ceramide-2 (C24) + 1-phosphatidyl-1D-myo-inositol (1-18:0, 2-16:1) => inositol-P-ceramide B (C24) + diglyceride (1-18:0, 2-16:1) in the cytoplasm. IPC synthase (PI (1-18:0, 2-16:1) ceramide-2 (C24)), encoded by KEI1 and AUR1.
- ceramide-2 (C24) + 1-phosphatidyl-1D-myo-inositol (1-18:1, 2-16:1) => inositol-P-ceramide B (C24) + diglyceride (1-18:1, 2-16:1) in the cytoplasm. IPC synthase (PI (1-18:1, 2-16:1) ceramide-2 (C24)), encoded by KEI1 and AUR1.
- ceramide-2 (C24) + 1-phosphatidyl-1D-myo-inositol (1-16:0, 2-18:1) => inositol-P-ceramide B (C24) + diglyceride (1-16:0, 2-18:1) in the cytoplasm. IPC synthase (PI (1-16:0, 2-18:1) ceramide-2 (C24)), encoded by KEI1 and AUR1.
- ceramide-2 (C24) + 1-phosphatidyl-1D-myo-inositol (1-16:1, 2-18:1) => inositol-P-ceramide B (C24) + diglyceride (1-16:1, 2-18:1) in the cytoplasm. IPC synthase (PI (1-16:1, 2-18:1) ceramide-2 (C24)), encoded by KEI1 and AUR1.
- ceramide-2 (C24) + 1-phosphatidyl-1D-myo-inositol (1-18:0, 2-18:1) => inositol-P-ceramide B (C24) + diglyceride (1-18:0, 2-18:1) in the cytoplasm. IPC synthase (PI (1-18:0, 2-18:1) ceramide-2 (C24)), encoded by KEI1 and AUR1.
- ceramide-2 (C24) + 1-phosphatidyl-1D-myo-inositol (1-18:1, 2-18:1) => inositol-P-ceramide B (C24) + diglyceride (1-18:1, 2-18:1) in the cytoplasm. IPC synthase (PI (1-18:1, 2-18:1) ceramide-2 (C24)), encoded by KEI1 and AUR1.
- ceramide-2 (C26) + 1-phosphatidyl-1D-myo-inositol (1-16:0, 2-16:1) => inositol-P-ceramide B (C26) + diglyceride (1-16:0, 2-16:1) in the cytoplasm. IPC synthase (PI (1-16:0, 2-16:1) ceramide-2 (C26)), encoded by KEI1 and AUR1.
- ceramide-2 (C26) + 1-phosphatidyl-1D-myo-inositol (1-16:1, 2-16:1) => inositol-P-ceramide B (C26) + diglyceride (1-16:1, 2-16:1) in the cytoplasm. IPC synthase (PI (1-16:1, 2-16:1) ceramide-2 (C26)), encoded by KEI1 and AUR1.
- ceramide-2 (C26) + 1-phosphatidyl-1D-myo-inositol (1-18:0, 2-16:1) => inositol-P-ceramide B (C26) + diglyceride (1-18:0, 2-16:1) in the cytoplasm. IPC synthase (PI (1-18:0, 2-16:1) ceramide-2 (C26)), encoded by KEI1 and AUR1.
- ceramide-2 (C26) + 1-phosphatidyl-1D-myo-inositol (1-18:1, 2-16:1) => inositol-P-ceramide B (C26) + diglyceride (1-18:1, 2-16:1) in the cytoplasm. IPC synthase (PI (1-18:1, 2-16:1) ceramide-2 (C26)), encoded by KEI1 and AUR1.
- ceramide-2 (C26) + 1-phosphatidyl-1D-myo-inositol (1-16:0, 2-18:1) => inositol-P-ceramide B (C26) + diglyceride (1-16:0, 2-18:1) in the cytoplasm. IPC synthase (PI (1-16:0, 2-18:1) ceramide-2 (C26)), encoded by KEI1 and AUR1.
- ceramide-2 (C26) + 1-phosphatidyl-1D-myo-inositol (1-16:1, 2-18:1) => inositol-P-ceramide B (C26) + diglyceride (1-16:1, 2-18:1) in the cytoplasm. IPC synthase (PI (1-16:1, 2-18:1) ceramide-2 (C26)), encoded by KEI1 and AUR1.
- ceramide-2 (C26) + 1-phosphatidyl-1D-myo-inositol (1-18:0, 2-18:1) => inositol-P-ceramide B (C26) + diglyceride (1-18:0, 2-18:1) in the cytoplasm. IPC synthase (PI (1-18:0, 2-18:1) ceramide-2 (C26)), encoded by KEI1 and AUR1.
- ceramide-2 (C26) + 1-phosphatidyl-1D-myo-inositol (1-18:1, 2-18:1) => inositol-P-ceramide B (C26) + diglyceride (1-18:1, 2-18:1) in the cytoplasm. IPC synthase (PI (1-18:1, 2-18:1) ceramide-2 (C26)), encoded by KEI1 and AUR1.
- ceramide-3 (C24) + 1-phosphatidyl-1D-myo-inositol (1-16:0, 2-16:1) => inositol-P-ceramide C (C24) + diglyceride (1-16:0, 2-16:1) in the cytoplasm. IPC synthase (PI (1-16:0, 2-16:1) ceramide-3 (C24)), encoded by KEI1 and AUR1.
- ceramide-3 (C24) + 1-phosphatidyl-1D-myo-inositol (1-16:1, 2-16:1) => inositol-P-ceramide C (C24) + diglyceride (1-16:1, 2-16:1) in the cytoplasm. IPC synthase (PI (1-16:1, 2-16:1) ceramide-3 (C24)), encoded by KEI1 and AUR1.
- ceramide-3 (C24) + 1-phosphatidyl-1D-myo-inositol (1-18:0, 2-16:1) => inositol-P-ceramide C (C24) + diglyceride (1-18:0, 2-16:1) in the cytoplasm. IPC synthase (PI (1-18:0, 2-16:1) ceramide-3 (C24)), encoded by KEI1 and AUR1.
- ceramide-3 (C24) + 1-phosphatidyl-1D-myo-inositol (1-18:1, 2-16:1) => inositol-P-ceramide C (C24) + diglyceride (1-18:1, 2-16:1) in the cytoplasm. IPC synthase (PI (1-18:1, 2-16:1) ceramide-3 (C24)), encoded by KEI1 and AUR1.
- ceramide-3 (C24) + 1-phosphatidyl-1D-myo-inositol (1-16:0, 2-18:1) => inositol-P-ceramide C (C24) + diglyceride (1-16:0, 2-18:1) in the cytoplasm. IPC synthase (PI (1-16:0, 2-18:1) ceramide-3 (C24)), encoded by KEI1 and AUR1.
- ceramide-3 (C24) + 1-phosphatidyl-1D-myo-inositol (1-16:1, 2-18:1) => inositol-P-ceramide C (C24) + diglyceride (1-16:1, 2-18:1) in the cytoplasm. IPC synthase (PI (1-16:1, 2-18:1) ceramide-3 (C24)), encoded by KEI1 and AUR1.
- ceramide-3 (C24) + 1-phosphatidyl-1D-myo-inositol (1-18:0, 2-18:1) => inositol-P-ceramide C (C24) + diglyceride (1-18:0, 2-18:1) in the cytoplasm. IPC synthase (PI (1-18:0, 2-18:1) ceramide-3 (C24)), encoded by KEI1 and AUR1.
- ceramide-3 (C24) + 1-phosphatidyl-1D-myo-inositol (1-18:1, 2-18:1) => inositol-P-ceramide C (C24) + diglyceride (1-18:1, 2-18:1) in the cytoplasm. IPC synthase (PI (1-18:1, 2-18:1) ceramide-3 (C24)), encoded by KEI1 and AUR1.
- ceramide-3 (C26) + 1-phosphatidyl-1D-myo-inositol (1-16:0, 2-16:1) => inositol-P-ceramide C (C26) + diglyceride (1-16:0, 2-16:1) in the cytoplasm. IPC synthase (PI (1-16:0, 2-16:1) ceramide-3 (C26)), encoded by KEI1 and AUR1.
- ceramide-3 (C26) + 1-phosphatidyl-1D-myo-inositol (1-16:1, 2-16:1) => inositol-P-ceramide C (C26) + diglyceride (1-16:1, 2-16:1) in the cytoplasm. IPC synthase (PI (1-16:1, 2-16:1) ceramide-3 (C26)), encoded by KEI1 and AUR1.
- ceramide-3 (C26) + 1-phosphatidyl-1D-myo-inositol (1-18:0, 2-16:1) => inositol-P-ceramide C (C26) + diglyceride (1-18:0, 2-16:1) in the cytoplasm. IPC synthase (PI (1-18:0, 2-16:1) ceramide-3 (C26)), encoded by KEI1 and AUR1.
- ceramide-3 (C26) + 1-phosphatidyl-1D-myo-inositol (1-18:1, 2-16:1) => inositol-P-ceramide C (C26) + diglyceride (1-18:1, 2-16:1) in the cytoplasm. IPC synthase (PI (1-18:1, 2-16:1) ceramide-3 (C26)), encoded by KEI1 and AUR1.
- ceramide-3 (C26) + 1-phosphatidyl-1D-myo-inositol (1-16:0, 2-18:1) => inositol-P-ceramide C (C26) + diglyceride (1-16:0, 2-18:1) in the cytoplasm. IPC synthase (PI (1-16:0, 2-18:1) ceramide-3 (C26)), encoded by KEI1 and AUR1.
- ceramide-3 (C26) + 1-phosphatidyl-1D-myo-inositol (1-16:1, 2-18:1) => inositol-P-ceramide C (C26) + diglyceride (1-16:1, 2-18:1) in the cytoplasm. IPC synthase (PI (1-16:1, 2-18:1) ceramide-3 (C26)), encoded by KEI1 and AUR1.
- ceramide-3 (C26) + 1-phosphatidyl-1D-myo-inositol (1-18:0, 2-18:1) => inositol-P-ceramide C (C26) + diglyceride (1-18:0, 2-18:1) in the cytoplasm. IPC synthase (PI (1-18:0, 2-18:1) ceramide-3 (C26)), encoded by KEI1 and AUR1.
- ceramide-3 (C26) + 1-phosphatidyl-1D-myo-inositol (1-18:1, 2-18:1) => inositol-P-ceramide C (C26) + diglyceride (1-18:1, 2-18:1) in the cytoplasm. IPC synthase (PI (1-18:1, 2-18:1) ceramide-3 (C26)), encoded by KEI1 and AUR1.
- ceramide-4 (C24) + 1-phosphatidyl-1D-myo-inositol (1-16:0, 2-16:1) => inositol-P-ceramide D (C24) + diglyceride (1-16:0, 2-16:1) in the cytoplasm. IPC synthase (PI (1-16:0, 2-16:1) ceramide-4 (C24)), encoded by KEI1 and AUR1.
- ceramide-4 (C24) + 1-phosphatidyl-1D-myo-inositol (1-16:1, 2-16:1) => inositol-P-ceramide D (C24) + diglyceride (1-16:1, 2-16:1) in the cytoplasm. IPC synthase (PI (1-16:1, 2-16:1) ceramide-4 (C24)), encoded by KEI1 and AUR1.
- ceramide-4 (C24) + 1-phosphatidyl-1D-myo-inositol (1-18:0, 2-16:1) => inositol-P-ceramide D (C24) + diglyceride (1-18:0, 2-16:1) in the cytoplasm. IPC synthase (PI (1-18:0, 2-16:1) ceramide-4 (C24)), encoded by KEI1 and AUR1.
- ceramide-4 (C24) + 1-phosphatidyl-1D-myo-inositol (1-18:1, 2-16:1) => inositol-P-ceramide D (C24) + diglyceride (1-18:1, 2-16:1) in the cytoplasm. IPC synthase (PI (1-18:1, 2-16:1) ceramide-4 (C24)), encoded by KEI1 and AUR1.
- ceramide-4 (C24) + 1-phosphatidyl-1D-myo-inositol (1-16:0, 2-18:1) => inositol-P-ceramide D (C24) + diglyceride (1-16:0, 2-18:1) in the cytoplasm. IPC synthase (PI (1-16:0, 2-18:1) ceramide-4 (C24)), encoded by KEI1 and AUR1.
- ceramide-4 (C24) + 1-phosphatidyl-1D-myo-inositol (1-16:1, 2-18:1) => inositol-P-ceramide D (C24) + diglyceride (1-16:1, 2-18:1) in the cytoplasm. IPC synthase (PI (1-16:1, 2-18:1) ceramide-4 (C24)), encoded by KEI1 and AUR1.
- ceramide-4 (C24) + 1-phosphatidyl-1D-myo-inositol (1-18:0, 2-18:1) => inositol-P-ceramide D (C24) + diglyceride (1-18:0, 2-18:1) in the cytoplasm. IPC synthase (PI (1-18:0, 2-18:1) ceramide-4 (C24)), encoded by KEI1 and AUR1.
- ceramide-4 (C24) + 1-phosphatidyl-1D-myo-inositol (1-18:1, 2-18:1) => inositol-P-ceramide D (C24) + diglyceride (1-18:1, 2-18:1) in the cytoplasm. IPC synthase (PI (1-18:1, 2-18:1) ceramide-4 (C24)), encoded by KEI1 and AUR1.
- ceramide-4 (C26) + 1-phosphatidyl-1D-myo-inositol (1-16:0, 2-16:1) => inositol-P-ceramide D (C26) + diglyceride (1-16:0, 2-16:1) in the cytoplasm. IPC synthase (PI (1-16:0, 2-16:1) ceramide-4 (C26)), encoded by KEI1 and AUR1.
- ceramide-4 (C26) + 1-phosphatidyl-1D-myo-inositol (1-16:1, 2-16:1) => inositol-P-ceramide D (C26) + diglyceride (1-16:1, 2-16:1) in the cytoplasm. IPC synthase (PI (1-16:1, 2-16:1) ceramide-4 (C26)), encoded by KEI1 and AUR1.
- ceramide-4 (C26) + 1-phosphatidyl-1D-myo-inositol (1-18:0, 2-16:1) => inositol-P-ceramide D (C26) + diglyceride (1-18:0, 2-16:1) in the cytoplasm. IPC synthase (PI (1-18:0, 2-16:1) ceramide-4 (C26)), encoded by KEI1 and AUR1.
- ceramide-4 (C26) + 1-phosphatidyl-1D-myo-inositol (1-18:1, 2-16:1) => inositol-P-ceramide D (C26) + diglyceride (1-18:1, 2-16:1) in the cytoplasm. IPC synthase (PI (1-18:1, 2-16:1) ceramide-4 (C26)), encoded by KEI1 and AUR1.
- ceramide-4 (C26) + 1-phosphatidyl-1D-myo-inositol (1-16:0, 2-18:1) => inositol-P-ceramide D (C26) + diglyceride (1-16:0, 2-18:1) in the cytoplasm. IPC synthase (PI (1-16:0, 2-18:1) ceramide-4 (C26)), encoded by KEI1 and AUR1.
- ceramide-4 (C26) + 1-phosphatidyl-1D-myo-inositol (1-16:1, 2-18:1) => inositol-P-ceramide D (C26) + diglyceride (1-16:1, 2-18:1) in the cytoplasm. IPC synthase (PI (1-16:1, 2-18:1) ceramide-4 (C26)), encoded by KEI1 and AUR1.
- ceramide-4 (C26) + 1-phosphatidyl-1D-myo-inositol (1-18:0, 2-18:1) => inositol-P-ceramide D (C26) + diglyceride (1-18:0, 2-18:1) in the cytoplasm. IPC synthase (PI (1-18:0, 2-18:1) ceramide-4 (C26)), encoded by KEI1 and AUR1.
- ceramide-4 (C26) + 1-phosphatidyl-1D-myo-inositol (1-18:1, 2-18:1) => inositol-P-ceramide D (C26) + diglyceride (1-18:1, 2-18:1) in the cytoplasm. IPC synthase (PI (1-18:1, 2-18:1) ceramide-4 (C26)), encoded by KEI1 and AUR1.

Genes: KEI1, AUR1